BiGGr 562_61702: Nucleotide Metabolism
Organism: Escherichia coli (genome 562.61702)
9 reactions and 9 genes.
The model file names no subsystems; reactions are grouped by the subsystem or pathway that their identifiers have in BiGG, VMH, KEGG or MetaCyc, so a group may be only a fragment of its pathway.

1. cytidine kinase (GTP) (CYTDK2_1)
   cytidine + GTP(4-) -> cytidine 5'-monophosphate(2-) + GDP(3-) + hydron  (cytosol)
   Genes: HBOKIJIA_02784

2. deoxyuridine phosphorylase (DURIPP_1)
   2'-deoxyuridine + phosphate <-> 2-deoxy-alpha-D-ribose 1-phosphate(2-) + uracil  (cytosol)
   Genes: HBOKIJIA_00557 or HBOKIJIA_00559

3. purine-nucleoside phosphorylase (Deoxyadenosine) (PUNP2_1)
   2'-deoxyadenosine + phosphate <-> 2-deoxy-alpha-D-ribose 1-phosphate(2-) + adenine  (cytosol)
   Genes: HBOKIJIA_00559

4. uridine kinase (ATP:Uridine) (URIK1_1)
   ATP(4-) + uridine -> ADP(3-) + hydron + uridine 5'-monophosphate(2-)  (cytosol)
   Genes: HBOKIJIA_02784

5. Nucleoside triphosphate pyrophosphorylase (gtp) (NTPP2_1)
   GTP(4-) + H2O -> guanosine 5'-monophosphate(2-) + hydron + diphosphate(3-)  (cytosol)
   Genes: HBOKIJIA_00674 or HBOKIJIA_03457

6. ADPribose diphosphatase (ADPRDP_1)
   ADP-D-ribose(2-) + H2O -> adenosine 5'-monophosphate(2-) + 2 hydron + D-ribofuranose 5-phosphate(2-)  (cytosol)
   Genes: HBOKIJIA_04118 or HBOKIJIA_03865

7. Nucleoside triphosphate pyrophosphorylase (itp) (NTPP9_1)
   H2O + ITP(4-) -> hydron + IMP(2-) + diphosphate(3-)  (cytosol)
   Genes: HBOKIJIA_03644

8. Nucleoside triphosphate pyrophosphorylase (xtp) (NTPP11_1)
   H2O + XTP(4-) -> hydron + diphosphate(3-) + 5'-xanthylate(2-)  (cytosol)
   Genes: HBOKIJIA_03644

9. pyridoxamine kinase (ATPX5P)
   ATP(4-) + pyridoxaminium(1+) -> ADP(3-) + hydron + pyridoxamine 5'-phosphate(1-)  (cytosol)
   Genes: HBOKIJIA_03119

Genes: HBOKIJIA_02784, HBOKIJIA_00557, HBOKIJIA_00559, HBOKIJIA_00674, HBOKIJIA_03457, HBOKIJIA_04118, HBOKIJIA_03865, HBOKIJIA_03644, HBOKIJIA_03119